# Nucleotide metabolism - Setaria italica (foxtail millet)
KEGG pathway sita01232
Organism: Setaria italica (foxtail millet) (Eukaryotes > Plants > Monocots > Grass family)
Genes are placed on KEGG's reference pathway by orthology. The organism may not use every step.
Class: Pathway map

[Deoxyribonucleotide biosynthesis, ADP/GDP/CDP/UDP => dATP/dGTP/dCTP/dUTP (module M00053, complete in this genome)]
1. ADP => dADP. dADP + Thioredoxin disulfide + H2O <=> Thioredoxin + ADP (R02017, EC 1.17.4.1). Catalysed by ribonucleoside-diphosphate reductase subunit M1: 101769230, 101770596, 101777285; ribonucleoside-diphosphate reductase subunit M2: 101763742, 101781737.
2. dADP <=> dATP. ATP + dADP <=> ADP + dATP (R01137, EC 2.7.4.6). Catalysed by nucleoside-diphosphate kinase: 101755658, 101766493, 101780441, 101781016, 101781699.
3. New starting compound: GDP => dGDP. dGDP + Thioredoxin disulfide + H2O <=> GDP + Thioredoxin (R02019, EC 1.17.4.1). Catalysed by ribonucleoside-diphosphate reductase subunit M1: 101769230, 101770596, 101777285; ribonucleoside-diphosphate reductase subunit M2: 101763742, 101781737.
4. dGDP <=> dGTP. ATP + dGDP <=> ADP + dGTP (R01857, EC 2.7.4.6). Catalysed by nucleoside-diphosphate kinase: 101755658, 101766493, 101780441, 101781016, 101781699.
5. New starting compound: CDP => dCDP. dCDP + Thioredoxin disulfide + H2O <=> Thioredoxin + CDP (R02024, EC 1.17.4.1). Catalysed by ribonucleoside-diphosphate reductase subunit M1: 101769230, 101770596, 101777285; ribonucleoside-diphosphate reductase subunit M2: 101763742, 101781737.
6. dCDP <=> dCTP. ATP + dCDP <=> ADP + dCTP (R02326, EC 2.7.4.6). Catalysed by nucleoside-diphosphate kinase: 101755658, 101766493, 101780441, 101781016, 101781699.
7. New starting compound: UDP <=> dUDP. dUDP + Thioredoxin disulfide + H2O <=> Thioredoxin + UDP (R02018, EC 1.17.4.1). Catalysed by ribonucleoside-diphosphate reductase subunit M1: 101769230, 101770596, 101777285; ribonucleoside-diphosphate reductase subunit M2: 101763742, 101781737.
8. dUDP <=> dUTP. ATP + dUDP <=> ADP + dUTP (R02331, EC 2.7.4.6). Catalysed by nucleoside-diphosphate kinase: 101755658, 101766493, 101780441, 101781016, 101781699.

[Pyrimidine deoxyribonucleotide biosynthesis, UDP => dTTP (module M00938, complete in this genome)]
1. UDP <=> dUDP. Reaction R02018 (101769230, 101770596, 101777285, 101763742, 101781737), as in step 7 of module M00053.
2. dUDP <=> dUTP. Reaction R02331 (101755658, 101766493, 101780441, 101781016, 101781699), as in step 8 of module M00053.
3. dUTP => dUMP. dUTP + H2O <=> dUMP + Diphosphate (R02100, EC 3.6.1.23). Catalysed by dUTP diphosphatase: 101764341.
4. dUMP => dTMP. dUMP + 5,10-Methylenetetrahydrofolate <=> Dihydrofolate + dTMP (R02101, EC 2.1.1.45). Catalysed by dihydrofolate reductase / thymidylate synthase: 101772369, 101778216.
5. dTMP => dTDP. ATP + dTMP <=> ADP + dTDP (R02094, EC 2.7.4.9). Catalysed by dTMP kinase: 101763869, 101776992.
6. dTDP <=> dTTP. ATP + dTDP <=> ADP + dTTP (R02093, EC 2.7.4.6). Catalysed by nucleoside-diphosphate kinase: 101755658, 101766493, 101780441, 101781016, 101781699.

[Guanine ribonucleotide biosynthesis, IMP => GDP,GTP (module M00050, complete in this genome)]
1. IMP => Xanthosine 5'-phosphate. IMP + NAD+ + H2O <=> Xanthosine 5'-phosphate + NADH + H+ (R01130, EC 1.1.1.205). Catalysed by IMP dehydrogenase: 101780050, 101781461.
2. Xanthosine 5'-phosphate => GMP. ATP + Xanthosine 5'-phosphate + Ammonia <=> AMP + Diphosphate + GMP (R01230, EC 6.3.5.2). Catalysed by GMP synthase (glutamine-hydrolysing): 101773563. Alternatively: ATP + Xanthosine 5'-phosphate + L-Glutamine + H2O <=> AMP + Diphosphate + GMP + L-Glutamate (R01231, EC 6.3.5.2). Catalysed by GMP synthase (glutamine-hydrolysing): 101773563.
3. GMP <=> GDP. ATP + GMP <=> ADP + GDP (R00332, EC 2.7.4.8). Catalysed by guanylate kinase: 101760001, 101784157.
4. GDP <=> GTP. ATP + GDP <=> ADP + GTP (R00330, EC 2.7.4.6). Catalysed by nucleoside-diphosphate kinase: 101755658, 101766493, 101780441, 101781016, 101781699.

[Pyrimidine ribonucleotide biosynthesis, UMP => UDP/UTP,CDP/CTP (module M00052, complete in this genome)]
1. UMP <=> UDP. ATP + UMP <=> ADP + UDP (R00158, EC 2.7.4.14, 2.7.4.22). Catalysed by uridylate kinase: 101761607, 101778293; UMP-CMP kinase: 101771934, 101773703, 101776677, 101777840.
2. UDP <=> UTP. ATP + UDP <=> ADP + UTP (R00156, EC 2.7.4.6). Catalysed by nucleoside-diphosphate kinase: 101755658, 101766493, 101780441, 101781016, 101781699.
3. UTP => CTP. ATP + UTP + Ammonia <=> ADP + Orthophosphate + CTP (R00571, EC 6.3.4.2). Catalysed by CTP synthase: 101769502, 101770039, 101775508, 101783072. Alternatively: ATP + UTP + L-Glutamine + H2O <=> ADP + Orthophosphate + CTP + L-Glutamate (R00573, EC 6.3.4.2). Catalysed by CTP synthase: 101769502, 101770039, 101775508, 101783072.
4. CTP <=> CDP. ATP + CDP <=> ADP + CTP (R00570, EC 2.7.4.6). Catalysed by nucleoside-diphosphate kinase: 101755658, 101766493, 101780441, 101781016, 101781699.

[Adenine ribonucleotide biosynthesis, IMP => ADP,ATP (module M00049, complete in this genome)]
1. IMP => N6-(1,2-Dicarboxyethyl)-AMP. GTP + IMP + L-Aspartate <=> GDP + Orthophosphate + N6-(1,2-Dicarboxyethyl)-AMP (R01135, EC 6.3.4.4). Catalysed by adenylosuccinate synthase: 101758496, 101759604.
2. N6-(1,2-Dicarboxyethyl)-AMP => AMP. N6-(1,2-Dicarboxyethyl)-AMP <=> Fumarate + AMP (R01083, EC 4.3.2.2). Catalysed by adenylosuccinate lyase: 101773652.
3. AMP <=> ADP. ATP + AMP <=> 2 ADP (R00127, EC 2.7.4.3). Catalysed by adenylate kinase: 101753887, 101763558, 101771045, 101776658, 101784185, 101785067; adenylate kinase: 101753046, 101782268.
4. ADP <=> ATP. ATP + NDP <=> ADP + Nucleoside triphosphate (R00331, EC 2.7.4.6). Catalysed by nucleoside-diphosphate kinase: 101755658, 101766493, 101780441, 101781016, 101781699.

[Adenine ribonucleotide degradation, AMP => Urate (module M00958, partly present)]
1. AMP => IMP. AMP + H2O <=> IMP + Ammonia (R00181, EC 3.5.4.6). Catalysed by AMP deaminase: 101752649, 101757820.
2. IMP => Inosine. IMP + H2O <=> Inosine + Orthophosphate (R01126, EC 3.1.3.5). Catalysed by 5'/3'-nucleotidase: 101780960, 101786107.
3. From the substrate of step 1: AMP => Adenosine. AMP + H2O <=> Adenosine + Orthophosphate (R00183, EC 3.1.3.5). Catalysed by 5'/3'-nucleotidase: 101780960, 101786107.
4. Adenosine => Inosine. Reaction R01560. No gene is listed for this step.
5. Inosine <=> Hypoxanthine. Reaction R01863. No gene is listed for this step.
6. Hypoxanthine => Xanthine. Hypoxanthine + NAD+ + H2O <=> Xanthine + NADH + H+ (R01768, EC 1.17.1.4). Catalysed by xanthine dehydrogenase/oxidase: 101785503. Alternatively: Hypoxanthine + Oxygen + H2O <=> Xanthine + Hydrogen peroxide (R01769, EC 1.17.3.2). Catalysed by xanthine dehydrogenase/oxidase: 101785503.
7. Xanthine => Urate. Xanthine + NAD+ + H2O <=> Urate + NADH + H+ (R02103, EC 1.17.1.4). Catalysed by xanthine dehydrogenase/oxidase: 101785503. Alternatively: Xanthine + H2O + Oxygen <=> Urate + Hydrogen peroxide (R02107, EC 1.17.3.2). Catalysed by xanthine dehydrogenase/oxidase: 101785503.

[Further reactions]
GMP => Guanosine. GMP + H2O <=> Guanosine + Orthophosphate (R01227, EC 3.1.3.5). Catalysed by 5'/3'-nucleotidase: 101780960, 101786107.
ADP => AMP. ADP + H2O <=> AMP + Orthophosphate (R00122, EC 3.6.1.5). Catalysed by apyrase: 101764324, 101772875; apyrase: 101757382, 101769705, 101770111, 101775667, 101786001.
Adenine <=> AMP. AMP + Diphosphate <=> Adenine + 5-Phospho-alpha-D-ribose 1-diphosphate (R00190, EC 2.4.2.7). Catalysed by adenine phosphoribosyltransferase: 101754803, 101754909, 101775105.
Hypoxanthine => IMP. IMP + Diphosphate <=> Hypoxanthine + 5-Phospho-alpha-D-ribose 1-diphosphate (R01132, EC 2.4.2.8). Catalysed by hypoxanthine phosphoribosyltransferase: 101774687.
GDP => GMP. GDP + H2O <=> GMP + Orthophosphate (R00328, EC 3.6.1.5). Catalysed by apyrase: 101764324, 101772875; apyrase: 101757382, 101769705, 101770111, 101775667, 101786001.
dGMP => Deoxyguanosine. dGMP + H2O <=> Deoxyguanosine + Orthophosphate (R01968, EC 3.1.3.5, 3.1.3.89). Catalysed by 5'/3'-nucleotidase: 101780960, 101786107; 5'-deoxynucleotidase: 101762598, 101779620.
Guanine => GMP. GMP + Diphosphate <=> Guanine + 5-Phospho-alpha-D-ribose 1-diphosphate (R01229, EC 2.4.2.8). Catalysed by hypoxanthine phosphoribosyltransferase: 101774687.
dGMP <=> dGDP. ATP + dGMP <=> ADP + dGDP (R02090, EC 2.7.4.8). Catalysed by guanylate kinase: 101760001, 101784157.
CDP => CMP. CDP + H2O <=> CMP + Orthophosphate (R00514, EC 3.6.1.5). Catalysed by apyrase: 101764324, 101772875; apyrase: 101757382, 101769705, 101770111, 101775667, 101786001.
Uracil => UMP. UMP + Diphosphate <=> Uracil + 5-Phospho-alpha-D-ribose 1-diphosphate (R00966, EC 2.4.2.9). Catalysed by uracil phosphoribosyltransferase: 101764295, 101768934, 101771425.
UMP => Uridine. UMP + H2O <=> Uridine + Orthophosphate (R00963, EC 3.1.3.5). Catalysed by 5'/3'-nucleotidase: 101780960, 101786107.
Uridine => UMP. ATP + Uridine <=> ADP + UMP (R00964, EC 2.7.1.48). Catalysed by uridine kinase: 101755252, 101758015, 101761002, 101768331.
Uridine => UMP. GTP + Uridine <=> GDP + UMP (R00968, EC 2.7.1.48). Catalysed by uridine kinase: 101755252, 101758015, 101761002, 101768331.
Uridine => Uracil. Uridine + H2O <=> Uracil + D-Ribose (R01080, EC 3.2.2.3). Catalysed by uridine nucleosidase: 101758995, 101775865, 101785525.
CMP => Cytidine. CMP + H2O <=> Cytidine + Orthophosphate (R00511, EC 3.1.3.5, 3.1.3.91). Catalysed by 5'/3'-nucleotidase: 101780960, 101786107; 7-methylguanosine nucleotidase: 101774708.
Cytidine => CMP. ATP + Cytidine <=> ADP + CMP (R00513, EC 2.7.1.48). Catalysed by uridine kinase: 101755252, 101758015, 101761002, 101768331.
CMP <=> CDP. ATP + CMP <=> ADP + CDP (R00512, EC 2.7.4.14). Catalysed by UMP-CMP kinase: 101771934, 101773703, 101776677, 101777840.
Cytidine => CMP. GTP + Cytidine <=> GDP + CMP (R00517, EC 2.7.1.48). Catalysed by uridine kinase: 101755252, 101758015, 101761002, 101768331.
Cytidine => Uridine. Cytidine + H2O <=> Uridine + Ammonia (R01878, EC 3.5.4.5). Catalysed by cytidine deaminase: 101753281.
dCTP => dCMP. dCTP + H2O <=> dCMP + Diphosphate (R01668, EC 3.6.1.12). Catalysed by dCTP diphosphatase: 101753293, 101759124, 101782075.
dCMP => dUMP. dCMP + H2O <=> dUMP + Ammonia (R01663, EC 3.5.4.12). Catalysed by dCMP deaminase: 101784719.
dUMP => dUDP. ATP + dUMP <=> ADP + dUDP (R02098, EC 2.7.4.9). Catalysed by dTMP kinase: 101763869, 101776992.
dUMP => Deoxyuridine. dUMP + H2O <=> Deoxyuridine + Orthophosphate (R02102, EC 3.1.3.5, 3.1.3.89). Catalysed by 5'/3'-nucleotidase: 101780960, 101786107; 5'-deoxynucleotidase: 101762598, 101779620.
Deoxyuridine => dUMP. ATP + Deoxyuridine <=> ADP + dUMP (R02099, EC 2.7.1.21). Catalysed by thymidine kinase: 101783511.
dCMP => Deoxycytidine. dCMP + H2O <=> Deoxycytidine + Orthophosphate (R01664, EC 3.1.3.5, 3.1.3.89). Catalysed by 5'/3'-nucleotidase: 101780960, 101786107; 5'-deoxynucleotidase: 101762598, 101779620.
dCMP <=> dCDP. ATP + dCMP <=> ADP + dCDP (R01665, EC 2.7.4.14). Catalysed by UMP-CMP kinase: 101771934, 101773703, 101776677, 101777840.
Deoxycytidine => Deoxyuridine. Deoxycytidine + H2O <=> Deoxyuridine + Ammonia (R02485, EC 3.5.4.5). Catalysed by cytidine deaminase: 101753281.
dTMP => Thymidine. dTMP + H2O <=> Thymidine + Orthophosphate (R01569, EC 3.1.3.5, 3.1.3.89). Catalysed by 5'/3'-nucleotidase: 101780960, 101786107; 5'-deoxynucleotidase: 101762598, 101779620.
Thymidine => dTMP. ATP + Thymidine <=> ADP + dTMP (R01567, EC 2.7.1.21). Catalysed by thymidine kinase: 101783511.
dTDP => dTMP. dTDP + H2O <=> dTMP + Orthophosphate (R02092, EC 3.6.1.5). Catalysed by apyrase: 101764324, 101772875; apyrase: 101757382, 101769705, 101770111, 101775667, 101786001.
dTTP => dTDP. dTTP + H2O <=> dTDP + Orthophosphate (R02095, EC 3.6.1.5). Catalysed by apyrase: 101764324, 101772875; apyrase: 101757382, 101769705, 101770111, 101775667, 101786001.
dTTP => dTMP. dTTP + H2O <=> dTMP + Diphosphate (R11323, EC 3.6.1.9). Catalysed by ectonucleotide pyrophosphatase/phosphodiesterase family member 1/3: 101767214.
Adenosine <=> AMP. ATP + Adenosine <=> ADP + AMP (R00185, EC 2.7.1.20). Catalysed by adenosine kinase: 101755894, 101779635.
Xanthine => Xanthosine 5'-phosphate. Xanthosine 5'-phosphate + Diphosphate <=> Xanthine + 5-Phospho-alpha-D-ribose 1-diphosphate (R02142, EC 2.4.2.8). Catalysed by hypoxanthine phosphoribosyltransferase: 101774687.
Xanthosine 5'-phosphate => Xanthosine. Xanthosine 5'-phosphate + H2O <=> Xanthosine + Orthophosphate (R02719, EC 3.1.3.5). Catalysed by 5'/3'-nucleotidase: 101780960, 101786107.
ATP => ADP. ATP + H2O <=> ADP + Orthophosphate (R00086, EC 3.6.1.15, 3.6.1.5). Catalysed by apyrase: 101764324, 101772875; nucleoside-triphosphatase: 101782829; apyrase: 101757382, 101769705, 101770111, 101775667, 101786001.
ATP => AMP. ATP + H2O <=> AMP + Diphosphate (R00087, EC 3.6.1.9). Catalysed by ectonucleotide pyrophosphatase/phosphodiesterase family member 1/3: 101767214.
GTP => GDP. GTP + H2O <=> GDP + Orthophosphate (R00335, EC 3.6.1.5). Catalysed by apyrase: 101764324, 101772875; apyrase: 101757382, 101769705, 101770111, 101775667, 101786001.
GTP => GMP. GTP + H2O <=> GMP + Diphosphate (R00426, EC 3.6.1.9). Catalysed by ectonucleotide pyrophosphatase/phosphodiesterase family member 1/3: 101767214.
UTP => UDP. UTP + H2O <=> UDP + Orthophosphate (R00159, EC 3.6.1.5). Catalysed by apyrase: 101764324, 101772875; apyrase: 101757382, 101769705, 101770111, 101775667, 101786001.
UTP => UMP. UTP + H2O <=> UMP + Diphosphate (R00662, EC 3.6.1.9). Catalysed by ectonucleotide pyrophosphatase/phosphodiesterase family member 1/3: 101767214.
CTP => CMP. CTP + H2O <=> CMP + Diphosphate (R00515, EC 3.6.1.9). Catalysed by ectonucleotide pyrophosphatase/phosphodiesterase family member 1/3: 101767214.
CTP => CDP. CTP + H2O <=> CDP + Orthophosphate (R00569, EC 3.6.1.5). Catalysed by apyrase: 101764324, 101772875; apyrase: 101757382, 101769705, 101770111, 101775667, 101786001.
XTP => Xanthosine 5'-phosphate. XTP + H2O <=> Xanthosine 5'-phosphate + Diphosphate (R02720, EC 3.6.1.66). Catalysed by XTP/dITP diphosphohydrolase: 101763100.
dIDP <=> dITP. ATP + dIDP <=> ADP + dITP (R03530, EC 2.7.4.6). Catalysed by nucleoside-diphosphate kinase: 101755658, 101766493, 101780441, 101781016, 101781699.
dITP => 2'-Deoxyinosine 5'-phosphate. dITP + H2O <=> 2'-Deoxyinosine 5'-phosphate + Diphosphate (R03531, EC 3.6.1.66). Catalysed by XTP/dITP diphosphohydrolase: 101763100.
2'-Deoxyinosine 5'-phosphate => Deoxyinosine. 2'-Deoxyinosine 5'-phosphate + H2O <=> Deoxyinosine + Orthophosphate (R12958, EC 3.1.3.5, 3.1.3.89). Catalysed by 5'/3'-nucleotidase: 101780960, 101786107; 5'-deoxynucleotidase: 101762598, 101779620.
ITP => IDP. ITP + H2O <=> IDP + Orthophosphate (R00719, EC 3.6.1.5). Catalysed by apyrase: 101764324, 101772875; apyrase: 101757382, 101769705, 101770111, 101775667, 101786001.
IDP <=> ITP. ATP + IDP <=> ADP + ITP (R00722, EC 2.7.4.6). Catalysed by nucleoside-diphosphate kinase: 101755658, 101766493, 101780441, 101781016, 101781699.
IDP => IMP. IDP + H2O <=> IMP + Orthophosphate (R00961, EC 3.6.1.5). Catalysed by apyrase: 101764324, 101772875; apyrase: 101757382, 101769705, 101770111, 101775667, 101786001.
dAMP <=> dADP. ATP + dAMP <=> ADP + dADP (R01547, EC 2.7.4.3). Catalysed by adenylate kinase: 101753887, 101763558, 101771045, 101776658, 101784185, 101785067; adenylate kinase: 101753046, 101782268.
dAMP => Deoxyadenosine. dAMP + H2O <=> Deoxyadenosine + Orthophosphate (R02088, EC 3.1.3.5, 3.1.3.89). Catalysed by 5'/3'-nucleotidase: 101780960, 101786107; 5'-deoxynucleotidase: 101762598, 101779620.

[Modules complete in this genome]
Adenine ribonucleotide biosynthesis, IMP => ADP,ATP (M00049)
Guanine ribonucleotide biosynthesis, IMP => GDP,GTP (M00050)
Pyrimidine ribonucleotide biosynthesis, UMP => UDP/UTP,CDP/CTP (M00052)
Deoxyribonucleotide biosynthesis, ADP/GDP/CDP/UDP => dATP/dGTP/dCTP/dUTP (M00053)
Pyrimidine deoxyribonucleotide biosynthesis, UDP => dTTP (M00938)
